One subsystem of Path2Models BMID000000142281, a genome-scale metabolic model of Burkholderia cepacia GG4: 19 reactions and 32 genes.
The model assigns no subsystems; reactions are grouped by the KEGG pathway of their KEGG reaction, so a group may be only a fragment of its pathway. Arrows are two-way because the pipeline did not curate directions.

- CoA + acetoacetyl-CoA(4-) <=> 2 acetyl-CoA(4-) in the intracellular. Acetyl-CoA:acetyl-CoA C-acetyltransferase (EC 2.3.1.16, 2.3.1.9), encoded by GEM_1523 or GEM_1636 or GEM_2982 or GEM_4087 or GEM_4093 or GEM_4665. KEGG R00238.
- CoA + 3-oxopropanoate + NAD(+) <=> NADH(2-) + CO(2) + acetyl-CoA(4-) in the intracellular. 3-Oxopropanoate:NAD+ oxidoreductase (decarboxylating, CoA-acetylating) (EC 1.2.1.-, 1.2.1.18, 1.2.1.27), encoded by GEM_1998 or GEM_3470 or GEM_4310 or GEM_4590. KEGG R00705.
- CO(2) + acetyl-CoA(4-) + NADPH <=> CoA + 3-oxopropanoate + NADP(+) in the intracellular. 3-Oxopropanoate:NADP+ oxidoreductase (decarboxylating, CoA-acetylating) (EC 1.2.1.-, 1.2.1.18), encoded by GEM_1998 or GEM_3470 or GEM_4310 or GEM_4590. KEGG R00706.
- 3-oxopropanoate + L-alanine zwitterion <=> beta-alanine zwitterion + pyruvate in the intracellular. L-Alanine:3-oxopropanoate aminotransferase (EC 2.6.1.18), encoded by GEM_4311 or GEM_5847. KEGG R00907.
- 3-oxopropanoate + L-glutamate <=> beta-alanine zwitterion + 2-oxoglutarate in the intracellular. beta-alanine:2-oxoglutarate aminotransferase (EC 2.6.1.19, 2.6.1.55), encoded by GEM_5847 or GEM_4311. KEGG R00908.
- pyruvate + succinate(2-) <=> (2S,3R)-3-hydroxybutane-1,2,3-tricarboxylate in the intracellular. (2S,3R)-3-hydroxybutane-1,2,3-tricarboxylate pyruvate-lyase (succinate-forming) (EC 4.1.3.30), encoded by GEM_5706. KEGG R00409.
- H(+) + malonyl-CoA(5-) + NADPH <=> CoA + 3-oxopropanoate + NADP(+) in the intracellular. 3-oxopropanoate:NADP+ oxidoreductase (CoA-malonylating) (EC 1.2.1.-, 1.2.1.18, 1.2.1.75), encoded by GEM_1998 or GEM_3470 or GEM_4310 or GEM_4590. KEGG R00740.
- H(+) + malonyl-CoA(5-) + ADP + phosphate <=> acetyl-CoA(4-) + ATP + bicarbonate in the intracellular. Acetyl-CoA:carbon-dioxide ligase (ADP-forming) (EC 6.4.1.2), encoded by GEM_1353 or GEM_2916 or GEM_2917 or GEM_4800. KEGG R00742.
- H(+) + acetoacetate <=> CO(2) + acetone in the intracellular. Acetoacetate carboxy-lyase (acetone-forming) (EC 4.1.1.4), encoded by GEM_5548. KEGG R01366.
- CoA + NAD(+) + (S)-methylmalonate semialdehyde <=> NADH(2-) + CO(2) + propionyl-CoA(4-) in the intracellular. (S)-Methylmalonate semialdehyde:NAD+ oxidoreductase (CoA-propanoylating) (EC 1.2.1.27), encoded by GEM_1998 or GEM_3470 or GEM_4310 or GEM_4590. KEGG R00935.
- H(+) + (S)-methylmalonyl-CoA(5-) <=> CO(2) + propionyl-CoA(4-) in the intracellular. (S)-methylmalonyl-CoA carboxy-lyase (propanoyl-CoA-forming) (EC 4.1.1.41), encoded by GEM_2591. KEGG R00923.
- H(+) + AMP + propionyl-CoA(4-) <=> CoA + propanoyl-AMP(1-) in the intracellular. Propionyladenylate:CoA propionyltransferase (EC 6.2.1.1, 6.2.1.17), encoded by GEM_5816 or GEM_1224 or GEM_2137 or GEM_3469. KEGG R00926.
- H(+) + ATP + propionate <=> diphosphate(3-) + propanoyl-AMP(1-) in the intracellular. ATP:propanoate adenylyltransferase (EC 2.8.3.1, 6.2.1.1, 6.2.1.17), encoded by GEM_5816 or GEM_1224 or GEM_2137 or GEM_3469. KEGG R01354.
- H(+) + NADH(2-) + (R)-methylmalonyl-CoA(5-) <=> CoA + NAD(+) + (S)-methylmalonate semialdehyde in the intracellular. 3-Oxopropanoate:NAD+ oxidoreductase (decarboxylating, CoA-acetylating) (EC 1.2.1.18), encoded by GEM_1998 or GEM_3470 or GEM_4310 or GEM_4590. KEGG R03381.
- H2O + acryloyl-CoA(4-) <=> 3-hydroxypropanoyl-CoA(4-) in the intracellular. 3-Hydroxypropionyl-CoA hydro-lyase (EC 4.2.1.116, 4.2.1.17), encoded by GEM_0526 or GEM_2980 or GEM_4082 or GEM_4084 or GEM_4690. KEGG R03045.
- methylglyoxal + phosphate <=> glycerone phosphate in the intracellular. glycerone-phosphate phosphate-lyase (methylglyoxal-forming) (EC 4.2.3.3), encoded by GEM_1119. KEGG R01016.
- (2R,3S)-2-methylcitrate <=> (Z)-but-2-ene-1,2,3-tricarboxylate + H2O in the intracellular. 2-Hydroxybutane-1,2,3-tricarboxylate hydro-lyase (EC 4.2.1.79), encoded by GEM_4825. KEGG R04424.
- ADP + phosphate + succinyl-CoA(5-) <=> CoA + succinate(2-) + ATP in the intracellular. Succinate:CoA ligase (ADP-forming) (EC 6.2.1.4, 6.2.1.5), encoded by GEM_0788 or GEM_0789. KEGG R00405.
- H(+) + CoA + succinate(2-) + GTP <=> GDP(2-) + phosphate + succinyl-CoA(5-) in the intracellular. Succinate:CoA ligase (GDP-forming) (EC 6.2.1.4), encoded by GEM_0788 or GEM_0789. KEGG R00432.

Subsystem: Propanoate metabolism